Transport, extracellular in Yarrowia lipolytica
Subsystem of Genome-scale model of Yarrowia lipolytica W29 (yhong075-sketch/iyali26_gem), a genome-scale metabolic model of Yarrowia lipolytica. It holds 160 reactions and 157 genes.

- (R)-mevalonate [extracellular] <=> (R)-mevalonate [cytoplasm]. (R)-mevalonate transport, no gene assigned.
- (R,R)-2,3-butanediol [cytoplasm] <=> (R,R)-2,3-butanediol [extracellular]. (R,R)-butanediol transport, no gene assigned.
- 5-formyltetrahydrofolic acid [extracellular] <=> 5-formyltetrahydrofolic acid [cytoplasm]. 5-formyltetrahydrofolic acid transport, no gene assigned.
- acetate [cytoplasm] <=> acetate [extracellular]. acetate transport, encoded by YALI1_E05180g or YALI1_C32119g or COBRAProtein695 or YALI1_E32315g or YALI1_F17569g or YALI1_F21728g.
- allantoate [extracellular] => allantoate [cytoplasm]. allantoate uniport, encoded by YALI1_C18872g or YALI1_C24165g or YALI1_D07486g or YALI1_D17299g or YALI1_F21908g.
- allantoin [extracellular] => allantoin [cytoplasm]. allantoin uniport, encoded by COBRAProtein712.
- ammonium [extracellular] <=> ammonium [cytoplasm]. ammonia transport, encoded by YALI1_E32180g or YALI1_F17337g or COBRAProtein716 or YALI1_A20201g or YALI1_F22568g or YALI1_A02653g or YALI1_B18292g.
- episterol [extracellular] <=> episterol [cytoplasm]. episterol transport, encoded by YALI1_E17699g or YALI1_F23922g or YALI1_D34149g or YALI1_B03910g or YALI1_C28310g or YALI1_B17155g.
- ergosterol [extracellular] <=> ergosterol [cytoplasm]. ergosterol transport, encoded by YALI1_E17699g or YALI1_F23922g or YALI1_D34149g or YALI1_B03910g or YALI1_C28310g or YALI1_B17155g.
- ethanolamine [extracellular] <=> ethanolamine [cytoplasm]. ethanolamine transport, no gene assigned.
- fecosterol [extracellular] <=> fecosterol [cytoplasm]. fecosterol transport, encoded by YALI1_B03910g or YALI1_F23922g or YALI1_B17155g or YALI1_C28310g or YALI1_E17699g.
- folate [extracellular] <=> folate [cytoplasm]. folic acid transport, no gene assigned.
- glutathione [extracellular] => glutathione [cytoplasm]. glutathione transport (EC 7.4.2.10), encoded by YALI1_C31122g.
- 1-(sn-glycero-3-phospho)-1D-myo-inositol [extracellular] <=> 1-(sn-glycero-3-phospho)-1D-myo-inositol [cytoplasm]. glycero-3-phospho-1-inositol transport, encoded by YALI1_D10768g.
- sn-glycero-3-phosphocholine [extracellular] <=> sn-glycero-3-phosphocholine [cytoplasm]. glycero-3-phosphocholine transport, encoded by YALI1_D10768g.
- isoamyl acetate [cytoplasm] => isoamyl acetate [extracellular]. isoamyl acetate transport, no gene assigned.
- (R)-carnitine [extracellular] <=> (R)-carnitine [cytoplasm]. L-carnitine transport, encoded by YALI1_C10232g.
- lanosterol [extracellular] <=> lanosterol [cytoplasm]. lanosterol transport, encoded by YALI1_E17699g or YALI1_F23922g or YALI1_D34149g or YALI1_B03910g or YALI1_C28310g or YALI1_B17155g.
- nicotinate [extracellular] <=> nicotinate [cytoplasm]. nicotinate transport, encoded by YALI1_F27989g or YALI1_E32241g or YALI1_F25984g or YALI1_C11773g or YALI1_D12723g or YALI1_F35868g or YALI1_E24113g or YALI1_D15030g or YALI1_C03848g or YALI1_E24318g or YALI1_F08885g or YALI1_F36094g.
- sulphate [extracellular] => sulphate [cytoplasm]. sulfate uniport, encoded by YALI1_F30179g or YALI1_B23237g.
- sulphite [cytoplasm] => sulphite [extracellular]. sulfite transport, encoded by COBRAProtein867.
- taurine [cytoplasm] <=> taurine [extracellular]. taurine transport, no gene assigned.
- H2O [extracellular] <=> H2O [cytoplasm]. water diffusion, encoded by YALI1_F01981g.
- 2-isopropylmalate [cytoplasm] <=> 2-isopropylmalate [extracellular]. 2-isopropylmalate transport, no gene assigned.
- 4-aminobenzoate [cytoplasm] <=> 4-aminobenzoate [extracellular]. 4-aminobenzoate transport, no gene assigned.
- 7,8-diaminononanoate [extracellular] <=> 7,8-diaminononanoate [cytoplasm]. 7,8-diaminononanoate transport, no gene assigned.
- acetaldehyde [extracellular] <=> acetaldehyde [cytoplasm]. acetaldehyde transport, no gene assigned.
- citrate [extracellular] <=> citrate [cytoplasm]. citrate transport, no gene assigned.
- carbon dioxide [cytoplasm] <=> carbon dioxide [extracellular]. CO2 transport, no gene assigned.
- D-arabinose [extracellular] <=> D-arabinose [cytoplasm]. D-arabinose transport, no gene assigned.
- alpha-D-glucosamine 6-phosphate [extracellular] <=> alpha-D-glucosamine 6-phosphate [cytoplasm]. D-glucosamine 6-phosphate uniport, no gene assigned.
- D-glucitol [extracellular] <=> D-glucitol [cytoplasm]. D-sorbitol transport, no gene assigned.
- D-xylose [extracellular] <=> D-xylose [cytoplasm]. D-xylose transport, no gene assigned.
- 2'-deoxyadenosine [extracellular] => 2'-deoxyadenosine [cytoplasm]. deoxyadenosine transport, no gene assigned.
- deoxycytidine [extracellular] => deoxycytidine [cytoplasm]. deoxycytidine transport, no gene assigned.
- 2'-deoxyguanosine [extracellular] => 2'-deoxyguanosine [cytoplasm]. deoxyguanosine transport, no gene assigned.
- 2'-deoxyinosine [extracellular] => 2'-deoxyinosine [cytoplasm]. deoxyinosine transport, no gene assigned.
- 2'-deoxyuridine [extracellular] => 2'-deoxyuridine [cytoplasm]. deoxyuridine transport, no gene assigned.
- dTTP [extracellular] <=> dTTP [cytoplasm]. dTTP uniport, no gene assigned.
- ethanol [cytoplasm] <=> ethanol [extracellular]. ethanol transport, no gene assigned.
- myristate [extracellular] <=> myristate [cytoplasm]. myristate (n-C14:0) transport, no gene assigned.
- formate [extracellular] <=> formate [cytoplasm]. formate transport, no gene assigned.
- fumarate [extracellular] <=> fumarate [cytoplasm]. formate transport, no gene assigned.
- glycolaldehyde [extracellular] <=> glycolaldehyde [cytoplasm]. glycoaldehyde transport, no gene assigned.
- glyoxylate [cytoplasm] <=> glyoxylate [extracellular]. glyoxylate transport, no gene assigned.
- guanosine [extracellular] => guanosine [cytoplasm]. guanosine transport, no gene assigned.
- palmitate [extracellular] <=> palmitate [cytoplasm]. hexadecanoate (n-C16:0) transport, no gene assigned.
- palmitoleate [extracellular] <=> palmitoleate [cytoplasm]. hexadecenoate (n-C16:1) transport, no gene assigned.
- hypoxanthine [extracellular] <=> hypoxanthine [cytoplasm]. hypoxanthine transport, no gene assigned.
- isoamylol [cytoplasm] <=> isoamylol [extracellular]. isoamyl alcohol transport, no gene assigned.
- L-arabinitol [extracellular] <=> L-arabinitol [cytoplasm]. L-arabinitol transport, no gene assigned.
- L-arabinose [extracellular] <=> L-arabinose [cytoplasm]. L-arabinoase transport, no gene assigned.
- (S)-malate [extracellular] <=> (S)-malate [cytoplasm]. L-malate transport, no gene assigned.
- 2-oxoglutarate [cytoplasm] + (S)-malate [extracellular] <=> (S)-malate [cytoplasm] + 2-oxoglutarate [extracellular]. alpha-ketoglutarate/malate transporter, no gene assigned.
- 2-oxoglutarate [extracellular] <=> 2-oxoglutarate [cytoplasm]. 2-oxoglutarate transport, no gene assigned.
- L-glucitol [extracellular] <=> L-glucitol [cytoplasm]. L-sorbitol transport, no gene assigned.
- L-sorbose [extracellular] <=> L-sorbose [cytoplasm]. L-sorbose transport, no gene assigned.
- NMN [extracellular] => NMN [cytoplasm]. NMN transport, no gene assigned.
- oxygen [extracellular] <=> oxygen [cytoplasm]. O2 transport, no gene assigned.
- stearate [extracellular] <=> stearate [cytoplasm]. octadecanoate (n-C18:0) transport, no gene assigned.
- oxaloacetate [cytoplasm] <=> oxaloacetate [extracellular]. oxaloacetate transport (EC 5.3.2.2), no gene assigned.
- glutathione disulfide [extracellular] => glutathione disulfide [cytoplasm]. oxidized glutathione uniport, no gene assigned.
- adenosine 3',5'-bismonophosphate [extracellular] <=> adenosine 3',5'-bismonophosphate [cytoplasm]. PAP uniport, no gene assigned.
- riboflavin [extracellular] => riboflavin [cytoplasm]. riboflavin transport, no gene assigned.
- D-ribose [extracellular] => D-ribose [cytoplasm]. ribose transporter, no gene assigned.
- succinate [extracellular] <=> succinate [cytoplasm]. succinate transport, no gene assigned.
- thymidine [extracellular] => thymidine [cytoplasm]. thymidine transport, no gene assigned.
- 9H-xanthine [extracellular] <=> 9H-xanthine [cytoplasm]. xanthine transport, no gene assigned.
- xanthosine [extracellular] => xanthosine [cytoplasm]. xanthosine transport, no gene assigned.
- 14-demethyllanosterol [extracellular] <=> 14-demethyllanosterol [cytoplasm]. 14-demethyllanosterol transport, no gene assigned.
- ergosta-5,7,22,24(28)-tetraen-3beta-ol [extracellular] <=> ergosta-5,7,22,24(28)-tetraen-3beta-ol [cytoplasm]. ergosta-5,7,22,24(28)-tetraen-3beta-ol transport, no gene assigned.
- octanoate [extracellular] <=> octanoate [cytoplasm]. octanoate (n-C8:0) transport, no gene assigned.
- laurate [extracellular] <=> laurate [cytoplasm]. laurate (n-C12:0) transport, no gene assigned.
- butyrate [extracellular] <=> butyrate [cytoplasm]. butyrate (n-C4:0) transport, encoded by YALI1_E20016g.
- hexanoate [extracellular] <=> hexanoate [cytoplasm]. hexanoate (n-C6:0) transport, no gene assigned.
- oleate [extracellular] <=> oleate [cytoplasm]. octadecenoate (n-C18:1) transport, no gene assigned.
- decane [extracellular] <=> decane [cytoplasm]. decane transport e--c, encoded by YALI1_B03910g or YALI1_C28310g.
- hexadecane [extracellular] <=> hexadecane [cytoplasm]. hexadecane transport e--c, encoded by YALI1_B03910g or YALI1_C28310g.
- isocitrate [extracellular] <=> isocitrate [cytoplasm]. isocitrate transport, no gene assigned.
- linoleate [extracellular] <=> linoleate [cytoplasm]. octadecenoate (n-C18:1) transport, no gene assigned.
- dodecane [extracellular] <=> dodecane [cytoplasm]. dodecane transport e--c, encoded by YALI1_B03910g or YALI1_C28310g.
- erythritol [cytoplasm] <=> erythritol [extracellular]. erythritol transport extracellular, no gene assigned.
- D-mannitol [cytoplasm] <=> D-mannitol [extracellular]. mannitol transport extracellular, no gene assigned.
- D-arabinitol [cytoplasm] <=> D-arabinitol [extracellular]. D-Arabitol transport, no gene assigned.
- H2O + Palatinose => D-glucose + D-fructose in the extracellular. Palatinose hydrolase, no gene assigned.
- D-glucose [extracellular] => D-glucose [cytoplasm]. glucose transport, encoded by YALI1_D01234g or YALI1_D23885g or YALI1_D00094g or YALI1_B02283g or YALI1_E27441g or COBRAProtein735 or YALI1_A02335g or YALI1_A08672g or YALI1_F31381g or YALI1_C23601g or YALI1_C08523g or YALI1_D00376g or YALI1_F09965g or YALI1_F25587g or YALI1_E24245g or YALI1_A14024g or YALI1_F32841g or YALI1_C06222g or YALI1_F24031g or YALI1_B08461g or YALI1_B27645g or YALI1_C12220g or YALI1_B22321g.
- H+_p+1 [extracellular] + D-fructose [extracellular] => H+_p+1 [cytoplasm] + D-fructose [cytoplasm]. D-fructose transport, encoded by YALI1_F25587g.
- H+_p+1 [extracellular] + 8-amino-7-oxononanoate [extracellular] <=> H+_p+1 [cytoplasm] + 8-amino-7-oxononanoate [cytoplasm]. 8-Amino-7-oxononanoate transport, encoded by YALI1_F01755g or COBRAProtein685 or COBRAProtein690 or YALI1_D21631g or COBRAProtein683 or YALI1_D00515g or YALI1_E21552g or COBRAProtein684.
- H+_p+1 [extracellular] + (R)-lactate [extracellular] <=> (R)-lactate [cytoplasm] + H+_p+1 [cytoplasm]. D-lactate transport, encoded by YALI1_B25506g or COBRAProtein759 or YALI1_C21946g or YALI1_C29538g or YALI1_D25400g or YALI1_D32568g.
- H+_p+1 [extracellular] + L-glycine [extracellular] <=> H+_p+1 [cytoplasm] + L-glycine [cytoplasm]. glycine transport, encoded by YALI1_B21538g or YALI1_B25553g or YALI1_B25906g or YALI1_C13768g or YALI1_C24567g or COBRAProtein785 or YALI1_F26427g or YALI1_C00550g or YALI1_D18890g or YALI1_B12781g.
- H+_p+1 [extracellular] + guanine [extracellular] <=> H+_p+1 [cytoplasm] + guanine [cytoplasm]. guanine transport, encoded by YALI1_D09453g or YALI1_F38220g.
- H+_p+1 [extracellular] + L-alanine [extracellular] <=> H+_p+1 [cytoplasm] + L-alanine [cytoplasm]. L-alanine transport, encoded by YALI1_B21538g or YALI1_B25553g or YALI1_B25906g or YALI1_C13768g or YALI1_C24567g or COBRAProtein785 or YALI1_F26427g or YALI1_B12781g or YALI1_D18890g or YALI1_C00550g.
- H+_p+1 [extracellular] + L-arginine [extracellular] <=> H+_p+1 [cytoplasm] + L-arginine [cytoplasm]. L-arganine transport, encoded by YALI1_B21538g or YALI1_B25553g or YALI1_B25906g or YALI1_C13768g or YALI1_C24567g or COBRAProtein785 or YALI1_F26427g or YALI1_B25360g or YALI1_C00550g.
- H+_p+1 [extracellular] + L-asparagine [extracellular] <=> H+_p+1 [cytoplasm] + L-asparagine [cytoplasm]. L-asparagine transport, encoded by YALI1_B21538g or YALI1_B25553g or YALI1_B25906g or YALI1_C13768g or YALI1_C24567g or COBRAProtein785 or YALI1_F26427g or YALI1_C00550g or YALI1_D18890g or YALI1_E24567g.
- H+_p+1 [extracellular] + L-aspartate [extracellular] <=> H+_p+1 [cytoplasm] + L-aspartate [cytoplasm]. L-aspartate transport, encoded by YALI1_B21538g or YALI1_B25553g or YALI1_B25906g or YALI1_C13768g or YALI1_C24567g or COBRAProtein785 or YALI1_F26427g.
- H+_p+1 [extracellular] + L-cysteine [extracellular] <=> H+_p+1 [cytoplasm] + L-cysteine [cytoplasm]. L-cystine transport, encoded by YALI1_B21538g or YALI1_B25553g or YALI1_B25906g or YALI1_C13768g or YALI1_C24567g or COBRAProtein785 or YALI1_F26427g or YALI1_E24567g or YALI1_C00550g or YALI1_D18890g.
- H+_p+1 [extracellular] + L-glutamate [extracellular] <=> H+_p+1 [cytoplasm] + L-glutamate [cytoplasm]. L-glutamate transport, encoded by YALI1_C29920g or YALI1_B21538g or YALI1_B25553g or YALI1_B25906g or YALI1_C13768g or YALI1_C24567g or COBRAProtein785 or YALI1_F26427g or YALI1_C00550g or YALI1_D18890g.
- H+_p+1 [extracellular] + L-glutamine [extracellular] <=> H+_p+1 [cytoplasm] + L-glutamine [cytoplasm]. L-glutamine transport, encoded by YALI1_B21538g or YALI1_B25553g or YALI1_B25906g or YALI1_C13768g or YALI1_C24567g or COBRAProtein785 or YALI1_F26427g.
- H+_p+1 [extracellular] + L-histidine [extracellular] <=> H+_p+1 [cytoplasm] + L-histidine [cytoplasm]. L-histidine transport, encoded by YALI1_B21538g or YALI1_B25553g or YALI1_B25906g or YALI1_C13768g or YALI1_C24567g or COBRAProtein785 or YALI1_F26427g.
- H+_p+1 [extracellular] + L-isoleucine [extracellular] <=> H+_p+1 [cytoplasm] + L-isoleucine [cytoplasm]. L-isoleucine transport, encoded by YALI1_B21538g or YALI1_B25906g or YALI1_B25553g or YALI1_C13768g or YALI1_C24567g or COBRAProtein785 or YALI1_F26427g.
- H+_p+1 [extracellular] + L-leucine [extracellular] <=> H+_p+1 [cytoplasm] + L-leucine [cytoplasm]. L-leucine transport, encoded by YALI1_B21538g or YALI1_B25553g or YALI1_B25906g or YALI1_C13768g or YALI1_C24567g or COBRAProtein785 or YALI1_F26427g.
- H+_p+1 [extracellular] + L-lysine [extracellular] <=> H+_p+1 [cytoplasm] + L-lysine [cytoplasm]. L-lysine transport, encoded by YALI1_B12781g or YALI1_B25360g or YALI1_B21538g or YALI1_B25553g or YALI1_B25906g or YALI1_C13768g or YALI1_C24567g or COBRAProtein785 or YALI1_F26427g.
- H+_p+1 [extracellular] + L-methionine [extracellular] <=> H+_p+1 [cytoplasm] + L-methionine [cytoplasm]. L-methionine transport, encoded by YALI1_F33189g or YALI1_C00550g or COBRAProtein785 or YALI1_D19951g or YALI1_F10253g or YALI1_B21538g or YALI1_C10232g or YALI1_B12781g or YALI1_D11810g or YALI1_F02074g or YALI1_C24567g or YALI1_F26427g or YALI1_E24567g or YALI1_C13768g or YALI1_B25360g or YALI1_B26205g or YALI1_B25553g or YALI1_B25906g or YALI1_D18890g.
- H+_p+1 [extracellular] + L-phenylalanine [extracellular] <=> H+_p+1 [cytoplasm] + L-phenylalanine [cytoplasm]. L-phenylalanine transport, encoded by YALI1_B21538g or YALI1_B25906g or YALI1_B25553g or YALI1_C13768g or YALI1_C24567g or COBRAProtein785 or YALI1_F26427g.
- H+_p+1 [extracellular] + L-proline [extracellular] <=> H+_p+1 [cytoplasm] + L-proline [cytoplasm]. L-proline transport, encoded by YALI1_B21538g or YALI1_B25553g or YALI1_B25906g or YALI1_C13768g or YALI1_C24567g or COBRAProtein785 or YALI1_F26427g or YALI1_B12781g or YALI1_D18890g.
- H+_p+1 [extracellular] + L-serine [extracellular] <=> H+_p+1 [cytoplasm] + L-serine [cytoplasm]. L-serine transport, encoded by YALI1_B21538g or YALI1_B25553g or YALI1_B25906g or YALI1_C13768g or YALI1_C24567g or COBRAProtein785 or YALI1_F26427g or YALI1_E24567g or YALI1_C00550g or YALI1_D18890g.
- H+_p+1 [extracellular] + L-threonine [extracellular] <=> H+_p+1 [cytoplasm] + L-threonine [cytoplasm]. L-threonine transport, encoded by YALI1_B21538g or YALI1_B25906g or YALI1_B25553g or YALI1_C13768g or YALI1_C24567g or COBRAProtein785 or YALI1_F26427g.
- H+_p+1 [extracellular] + L-tryptophan [extracellular] <=> H+_p+1 [cytoplasm] + L-tryptophan [cytoplasm]. L-tryptophan transport, encoded by YALI1_B21538g or YALI1_B25553g or YALI1_B25906g or YALI1_C13768g or YALI1_C24567g or COBRAProtein785 or YALI1_F26427g.
- H+_p+1 [extracellular] + L-tyrosine [extracellular] <=> H+_p+1 [cytoplasm] + L-tyrosine [cytoplasm]. L-tyrosine transport, encoded by YALI1_B21538g or YALI1_B25553g or YALI1_B25906g or YALI1_C13768g or YALI1_C24567g or COBRAProtein785 or YALI1_F26427g.
- H+_p+1 [extracellular] + L-valine [extracellular] <=> H+_p+1 [cytoplasm] + L-valine [cytoplasm]. L-valine transport, encoded by YALI1_B21538g or YALI1_B25906g or YALI1_B25553g or YALI1_C13768g or YALI1_C24567g or COBRAProtein785 or YALI1_F26427g.
- H+_p+1 [extracellular] + ornithine [extracellular] <=> H+_p+1 [cytoplasm] + ornithine [cytoplasm]. orntithine transport, encoded by YALI1_B21538g or YALI1_B25553g or YALI1_B25906g or YALI1_C13768g or YALI1_C24567g or COBRAProtein785 or YALI1_F26427g or YALI1_B25360g or YALI1_C00550g.
- H+_p+1 [extracellular] + (R)-pantothenate [extracellular] <=> H+_p+1 [cytoplasm] + (R)-pantothenate [cytoplasm]. pantothenate transport, encoded by YALI1_F10122g.
- phosphate [extracellular] + H+_p+1 [extracellular] <=> H+_p+1 [cytoplasm] + phosphate [cytoplasm]. phosphate transport, encoded by COBRAProtein822 or YALI1_E36540g or YALI1_D10768g or COBRAProtein820 or COBRAProtein821.
- H+_p+1 [extracellular] + potassium_K.H [extracellular] <=> H+_p+1 [cytoplasm] + potassium_K.H [cytoplasm]. potassium transport, encoded by YALI1_B23153g.
- H+_p+1 [cytoplasm] + putrescine [extracellular] <=> H+_p+1 [extracellular] + putrescine [cytoplasm]. putrescine transport, encoded by YALI1_A07014g or YALI1_F05509g or YALI1_C05972g or YALI1_F10342g or COBRAProtein847 or YALI1_B23017g or YALI1_D26438g or YALI1_D22274g or YALI1_F18835g or YALI1_F37272g or YALI1_A11654g or COBRAProtein849 or YALI1_C10293g or YALI1_D32619g or COBRAProtein827 or YALI1_C15048g or YALI1_F05574g or YALI1_B11448g or YALI1_D27808g or YALI1_C01129g or YALI1_B27564g or COBRAProtein831 or YALI1_D25359g or YALI1_C24488g or YALI1_E25364g or YALI1_A19862g or YALI1_A15624g or YALI1_F18429g or YALI1_F32910g or YALI1_F11396g or YALI1_F04185g or YALI1_C06006g.
- H+_p+1 [extracellular] + gamma-aminobutyrate [extracellular] => H+_p+1 [cytoplasm] + gamma-aminobutyrate [cytoplasm]. 4-aminobutyrate transport, encoded by YALI1_B12781g or YALI1_D18890g or COBRAProtein683 or COBRAProtein684 or COBRAProtein685 or YALI1_D00515g or YALI1_D21631g or COBRAProtein690 or YALI1_F01755g.
- H+_p+1 [extracellular] + pyruvate [extracellular] <=> pyruvate [cytoplasm] + H+_p+1 [cytoplasm]. pyruvate transport, encoded by YALI1_C21946g or YALI1_C29538g or YALI1_D25400g or YALI1_D32568g or YALI1_B25506g or COBRAProtein759.
- H+_p+1 [extracellular] + sodium_Na.H [cytoplasm] <=> H+_p+1 [cytoplasm] + sodium_Na.H [extracellular]. sodium proton antiporter, encoded by YALI1_C00999g or YALI1_E02678g.
- H+_p+1 [cytoplasm] + spermidine [extracellular] <=> H+_p+1 [extracellular] + spermidine [cytoplasm]. spermidine transport, encoded by YALI1_A07014g or YALI1_F05509g or YALI1_C22751g or YALI1_B05609g or COBRAProtein785 or YALI1_C00550g or YALI1_C10232g or YALI1_B12781g or YALI1_D11810g or YALI1_F02074g or YALI1_E24567g or YALI1_B25360g or YALI1_B26205g or YALI1_D18890g or YALI1_B21538g or YALI1_B25553g or YALI1_F26427g or YALI1_C13768g or YALI1_B25906g or YALI1_C24567g or YALI1_C05972g or YALI1_F10342g or COBRAProtein847 or YALI1_B23017g or YALI1_D26438g or YALI1_D22274g or YALI1_F18835g or YALI1_F37272g or YALI1_A11654g or COBRAProtein849 or YALI1_C10293g or YALI1_D32619g or COBRAProtein827 or YALI1_C15048g or YALI1_F05574g or YALI1_B11448g or YALI1_D27808g or YALI1_C01129g or YALI1_B27564g or COBRAProtein831 or YALI1_D25359g or YALI1_C24488g or YALI1_E25364g or YALI1_A19862g or YALI1_A15624g or YALI1_F18429g or YALI1_F32910g or YALI1_F11396g or YALI1_F04185g or YALI1_C06006g.
- H+_p+1 [extracellular] + 5-aminolevulinate [extracellular] => H+_p+1 [cytoplasm] + 5-aminolevulinate [cytoplasm]. 5-aminolevulinate transport, encoded by COBRAProtein683 or COBRAProtein684 or COBRAProtein685 or YALI1_D00515g or YALI1_D21631g or COBRAProtein690 or YALI1_F01755g.
- H+_p+1 [cytoplasm] + spermine [extracellular] <=> H+_p+1 [extracellular] + spermine [cytoplasm]. spermine transport, encoded by YALI1_A07014g or YALI1_F05509g or YALI1_C05972g or YALI1_F10342g or COBRAProtein847 or YALI1_B23017g or YALI1_D26438g or YALI1_D22274g or YALI1_F18835g or YALI1_F37272g or YALI1_A11654g or COBRAProtein849 or YALI1_C10293g or YALI1_D32619g or COBRAProtein827 or YALI1_C15048g or YALI1_F05574g or YALI1_B11448g or YALI1_D27808g or YALI1_C01129g or YALI1_B27564g or COBRAProtein831 or YALI1_D25359g or YALI1_C24488g or YALI1_E25364g or YALI1_A19862g or YALI1_A15624g or YALI1_F18429g or YALI1_F32910g or YALI1_F11396g or YALI1_F04185g or YALI1_C06006g.
- H+_p+1 [extracellular] + adenine [extracellular] => H+_p+1 [cytoplasm] + adenine [cytoplasm]. adenine transport, encoded by YALI1_D09453g or YALI1_F38220g.
- 2 H+_p+1 [extracellular] + urea [extracellular] <=> 2 H+_p+1 [cytoplasm] + urea [cytoplasm]. urea transport (EC 3.5.1.5), encoded by YALI1_B05609g or YALI1_C22751g.
- H+_p+1 [extracellular] <=> H+_p+1 [cytoplasm]. H+ diffusion, no gene assigned.
- H+_p+1 [extracellular] + Gly-Asp [extracellular] <=> H+_p+1 [cytoplasm] + Gly-Asp [cytoplasm]. Gly-Asp transport via proton antiport, no gene assigned.
- H+_p+1 [extracellular] + Gly_Glu [extracellular] <=> H+_p+1 [cytoplasm] + Gly_Glu [cytoplasm]. Gly-glu transport via proton antiport, no gene assigned.
- H+_p+1 [extracellular] + Gly-Pro [extracellular] <=> H+_p+1 [cytoplasm] + Gly-Pro [cytoplasm]. Gly-Pro transport via proton antiport, no gene assigned.
- H+_p+1 [extracellular] + biotin [extracellular] => H+_p+1 [cytoplasm] + biotin [cytoplasm]. biotin uptake, encoded by YALI1_F18152g or COBRAProtein721 or COBRAProtein725 or YALI1_C00826g or YALI1_C24611g or YALI1_C24647g.
- H+_p+1 [extracellular] + choline [extracellular] => H+_p+1 [cytoplasm] + choline [cytoplasm]. choline transport, encoded by COBRAProtein721.
- H+_p+1 [extracellular] + cytidine [extracellular] => H+_p+1 [cytoplasm] + cytidine [cytoplasm]. cytidine transport, encoded by YALI1_C32156g.
- H+_p+1 [extracellular] + cytosine [extracellular] => H+_p+1 [cytoplasm] + cytosine [cytoplasm]. cytosine transport, encoded by YALI1_D09453g or YALI1_F38220g.
- H+_p+1 [extracellular] + D-mannose [extracellular] => H+_p+1 [cytoplasm] + D-mannose [cytoplasm]. D-mannose transport, encoded by YALI1_F25587g.
- H+_p+1 [extracellular] + glycerol [extracellular] => H+_p+1 [cytoplasm] + glycerol [cytoplasm]. glycerol transport, encoded by YALI1_E35652g or YALI1_A08672g or YALI1_D01234g or YALI1_C06222g or YALI1_F32841g or YALI1_B22321g or YALI1_C23601g.
- glycerol [cytoplasm] => glycerol [extracellular]. glycerol transport via channel, encoded by YALI1_F00616g.
- H+_p+1 [extracellular] + myo-inositol [extracellular] => H+_p+1 [cytoplasm] + myo-inositol [cytoplasm]. inositol transport, encoded by YALI1_F31381g.
- H+_p+1 [extracellular] + (S)-lactate [extracellular] => (S)-lactate [cytoplasm] + H+_p+1 [cytoplasm]. L-lactate transport, encoded by YALI1_C21946g or YALI1_C29538g or YALI1_D25400g or YALI1_D32568g or YALI1_B25506g or COBRAProtein759.
- H+_p+1 [extracellular] + S-adenosyl-L-methionine [extracellular] => H+_p+1 [cytoplasm] + S-adenosyl-L-methionine [cytoplasm]. S-adenosyl-L-methionine transport, encoded by YALI1_B21538g or YALI1_B25553g or YALI1_B25906g or YALI1_C13768g or YALI1_C24567g or COBRAProtein785 or YALI1_F26427g.
- H+_p+1 [extracellular] + S-methyl-L-methionine [extracellular] => H+_p+1 [cytoplasm] + S-methyl-L-methionine [cytoplasm]. S-methylmethionine permease, encoded by YALI1_B21538g or YALI1_B25906g or YALI1_C13768g.
- H+_p+1 [extracellular] + thiamine [extracellular] => H+_p+1 [cytoplasm] + thiamine [cytoplasm]. thiamine transport, encoded by YALI1_D25037g.
- H+_p+1 [extracellular] + uracil [extracellular] => H+_p+1 [cytoplasm] + uracil [cytoplasm]. uracil transport, encoded by COBRAProtein712.
- H+_p+1 [extracellular] + uridine [extracellular] => H+_p+1 [cytoplasm] + uridine [cytoplasm]. uridine transport, encoded by COBRAProtein712.
- H+_p+1 [extracellular] + 5-aminopentanoate [extracellular] => H+_p+1 [cytoplasm] + 5-aminopentanoate [cytoplasm]. 5-aminopentanoate transport via  proton symport, encoded by YALI1_F02074g.
- H+_p+1 [extracellular] + (R)-3-Hydroxybutanoate [extracellular] => H+_p+1 [cytoplasm] + (R)-3-Hydroxybutanoate [cytoplasm]. (R)-3-Hydroxybutanoate transport via H+ symport, encoded by YALI1_A00538g.
- H+_p+1 [extracellular] + 5-Keto-D-Gluconic Acid [extracellular] => H+_p+1 [cytoplasm] + 5-Keto-D-Gluconic Acid [cytoplasm]. 5-Dehydro-D-gluconate transport via proton symport, no gene assigned.
- H+_p+1 [extracellular] + 3-oxalomalate [extracellular] => H+_p+1 [cytoplasm] + 3-oxalomalate [cytoplasm]. 3-Oxalomalate transport via proton symport, no gene assigned.
- phosphoenolpyruvate [cytoplasm] + Salicin [extracellular] => pyruvate [cytoplasm] + Salicin-6-phosphate [cytoplasm]. Salicin transport via  proton symport, no gene assigned.
- D-glucosamine [cytoplasm] <=> D-Glucosamine [extracellular]. D-glucosamine transport via diffusion, no gene assigned.
- malonate [extracellular] <=> malonate [cytoplasm]. malonate transport, no gene assigned.
- Dihydroxy-Acetone [cytoplasm] <=> Dihydroxy-Acetone [extracellular]. Dihydroxy-Acetone transport, no gene assigned.
- N-Acetyl-D-Glucosamine [cytoplasm] <=> N-Acetyl-D-Glucosamine [extracellular]. N-Acetyl-D-Glucosamine transport, no gene assigned.
- D-gluconate [extracellular] <=> D-gluconate [cytoplasm]. D-gluconate transport via diffusion, no gene assigned.
- 2-oxobutanoate [extracellular] <=> 2-oxobutanoate [cytoplasm]. 2-oxobutanoate transport via proton symport, no gene assigned.
- Propanoate [extracellular] <=> Propanoate [cytoplasm]. Propanoate transport, no gene assigned.
- Ala-Gly [extracellular] <=> Ala-Gly [cytoplasm]. Ala-Gly transport via proton antiport, no gene assigned.
- fatty acid [cytoplasm] <=> fatty acid [extracellular]. fatty acid transport, no gene assigned.
- Magnesium [extracellular] <=> Magnesium [cytoplasm]. Magnesium transport, encoded by COBRAProtein998.
- Indole 3 acetonitrile [extracellular] => Indole 3 acetonitrile [cytoplasm]. Indole_3_acetonitrile transport, no gene assigned.
- alpha_Aminopropiononitrile [extracellular] => alpha_Aminopropiononitrile [cytoplasm]. alpha_Aminopropiononitrile transport, no gene assigned.
- gamma Amino gamma cyanobutanoate [extracellular] => gamma Amino gamma cyanobutanoate [cytoplasm]. gamma_Amino_gamma_cyanobutanoate transport, no gene assigned.
- pyridoxal [cytoplasm] <=> pyridoxal [extracellular]. pyridoxal transport, no gene assigned.

Genes: YALI1_B12781g, YALI1_D18890g, COBRAProtein683, COBRAProtein684, COBRAProtein685, YALI1_D00515g, YALI1_D21631g, COBRAProtein690, YALI1_F01755g, YALI1_E21552g, YALI1_E05180g, YALI1_C32119g, COBRAProtein695, YALI1_E32315g, YALI1_F17569g, YALI1_F21728g, YALI1_D09453g, YALI1_F38220g, YALI1_C18872g, YALI1_C24165g, YALI1_D07486g, YALI1_D17299g, YALI1_F21908g, COBRAProtein712, YALI1_E32180g, YALI1_F17337g, COBRAProtein716, YALI1_A20201g, YALI1_F22568g, YALI1_A02653g, YALI1_B18292g, YALI1_F18152g, COBRAProtein721, COBRAProtein725, YALI1_C00826g, YALI1_C24611g, YALI1_C24647g, YALI1_C32156g, YALI1_F25587g, YALI1_B25506g, COBRAProtein759, YALI1_C21946g, YALI1_C29538g, YALI1_D25400g, YALI1_D32568g, YALI1_E17699g, YALI1_F23922g, YALI1_D34149g, YALI1_B03910g, YALI1_C28310g, YALI1_B17155g, YALI1_D01234g, YALI1_D23885g, YALI1_D00094g, YALI1_B02283g, YALI1_E27441g, COBRAProtein735, YALI1_A02335g, YALI1_A08672g, YALI1_F31381g, YALI1_C23601g, YALI1_C08523g, YALI1_D00376g, YALI1_F09965g, YALI1_E24245g, YALI1_A14024g, YALI1_F32841g, YALI1_C06222g, YALI1_F24031g, YALI1_B08461g, YALI1_B27645g, YALI1_C12220g, YALI1_B22321g, YALI1_C31122g, YALI1_D10768g, YALI1_E35652g, YALI1_F00616g, YALI1_B21538g, YALI1_B25553g, YALI1_B25906g, YALI1_C13768g, YALI1_C24567g, COBRAProtein785, YALI1_F26427g, YALI1_C00550g, YALI1_B25360g, YALI1_E24567g, YALI1_C10232g, YALI1_C29920g, YALI1_F33189g, YALI1_D19951g, YALI1_F10253g, YALI1_D11810g, YALI1_F02074g, YALI1_B26205g, YALI1_F27989g, YALI1_E32241g, YALI1_F25984g, YALI1_C11773g, YALI1_D12723g, YALI1_F35868g, YALI1_E24113g, YALI1_D15030g, YALI1_C03848g, YALI1_E24318g, YALI1_F08885g, YALI1_F36094g, YALI1_F10122g, COBRAProtein822, YALI1_E36540g, COBRAProtein820, COBRAProtein821, YALI1_B23153g, YALI1_A07014g, YALI1_F05509g, YALI1_C05972g, YALI1_F10342g, COBRAProtein847, YALI1_B23017g, YALI1_D26438g, YALI1_D22274g, YALI1_F18835g, YALI1_F37272g, YALI1_A11654g, COBRAProtein849, YALI1_C10293g, YALI1_D32619g, COBRAProtein827, YALI1_C15048g, YALI1_F05574g, YALI1_B11448g, YALI1_D27808g, YALI1_C01129g, YALI1_B27564g, COBRAProtein831, YALI1_D25359g, YALI1_C24488g, YALI1_E25364g, YALI1_A19862g, YALI1_A15624g, YALI1_F18429g, YALI1_F32910g, YALI1_F11396g, YALI1_F04185g, YALI1_C06006g, YALI1_C00999g, YALI1_E02678g, YALI1_C22751g, YALI1_B05609g, YALI1_F30179g, YALI1_B23237g, COBRAProtein867, YALI1_D25037g, YALI1_F01981g, YALI1_E20016g, YALI1_A00538g, COBRAProtein998